Lipopolysaccharide biosynthesis in Blattabacterium sp. subsp. Periplaneta americana (strain BPLAN)
Subsystem of Path2Models BMID000000140631, a genome-scale metabolic model of Blattabacterium sp. subsp. Periplaneta americana (strain BPLAN). It holds 2 reactions and 2 genes.
The model assigns no subsystems; reactions are grouped by the KEGG pathway of their KEGG reaction, so a group may be only a fragment of its pathway. Arrows are two-way because the pipeline did not curate directions.

1. 3-Deoxy-D-manno-octulosonate-8-phosphate 8-phosphohydrolase, EC 3.1.3.45
   phosphate + 3-deoxy-D-manno-octulosonate <=> 8-phosphonato-3-deoxy-D-manno-oct-2-ulosonate(3-) + H2O  (intracellular)
   Genes: BPLAN_435
   KEGG R03350

2. UDP-3-O-[(3R)-3-hydroxymyristoyl]-N-acetylglucosamine amidohydrolase, EC 3.5.1.108
   H2O + UDP-3-O-[(3R)-3-hydroxytetradecanoyl]-N-acetyl-alpha-D-glucosamine <=> UDP-3-O-[(3R)-3-hydroxytetradecanoyl]-D-glucosamine(1-) + acetate  (intracellular)
   Genes: BPLAN_596
   KEGG R04587